One subsystem of 824.5 (emmamglass/PATHGENN), a genome-scale metabolic model of Campylobacter gracilis: 9 reactions and 10 genes.
The model file names no subsystems; reactions are grouped by the subsystem or pathway that their identifiers have in BiGG, VMH, KEGG or MetaCyc, so a group may be only a fragment of its pathway.
The model names genes by KEGG entries, such as cgra:CGRAC_1640. These are probably homologs, not this organism's own genes.

1. Phosphoglucomutase, EC 5.4.2.2, 5.4.2.7
   Ribose 1-phosphate <-> alpha-D-Ribose 5-phosphate  (cytosol)
   Genes: cgra:CGRAC_1640 or scou:SCORR_v1c07590

2. Transketolase, EC 2.2.1.1
   D-Xylulose5-phosphate + alpha-D-Ribose 5-phosphate <-> Glyceraldehyde3-phosphate + Sedoheptulose7-phosphate  (cytosol)
   Genes: cgra:CGRAC_0256

3. Transaldolase, EC 2.2.1.2
   Glyceraldehyde3-phosphate + Sedoheptulose7-phosphate <-> D-fructose-6-phosphate + D-Erythrose4-phosphate  (cytosol)
   Genes: cgra:CGRAC_0425

4. D-Fructose 6-phosphate:D-glyceraldehyde-3-phosphate glycolaldehyde transferase, EC 2.2.1.1
   D-Xylulose5-phosphate + D-Erythrose4-phosphate <-> 6-O-phosphonato-beta-D-fructofuranose + Glyceraldehyde3-phosphate  (cytosol)
   Genes: cgra:CGRAC_0256

5. 2-Deoxy-D-Ribose-5-Phosphate Acetaldehyde-Lyase (D-Glyceraldehyde-3-Phosphate-Forming), EC 4.1.2.4
   deoxyribose-5-phosphate <-> Acetaldehyde + Glyceraldehyde3-phosphate  (cytosol)
   Genes: tid:Thein_0176

6. 5-phosphoribose pyrophosphorylase, EC 2.7.6.1
   ribose-5-phosphate + ATP <-> AMP + PRPP + H+  (cytosol)
   Genes: cgra:CGRAC_1663

7. 5-phosphoribose isomerase, EC 5.3.1.6
   ribose-5-phosphate <-> D-Ribulose5-phosphate  (cytosol)
   Genes: pcay:FRD00_24375 or caj:CIG1485E_1213

8. Erythrose-4-Phosphate Epimerase, EC 5.1.3.1
   D-Ribulose5-phosphate <-> D-Xylulose5-phosphate  (cytosol)
   Genes: cgra:CGRAC_1687

9. ATP:(R)-glycerate 2-phosphotransferase, EC 2.7.1.-, 2.7.1.165, 2.7.1.31
   ATP + Glycerate <-> 2-Phospho-D-glycerate + ADP + H+  (cytosol)
   Genes: cgra:CGRAC_1684

Subsystem: Pentose phosphate pathway